One subsystem of Unknown_SEED_model (felipeg210303/B.-subtilis-FBA), a genome-scale metabolic model of an organism or community that the file does not name: 24 reactions and 24 genes.
The model file names no subsystems; reactions are grouped by the subsystem or pathway that their identifiers have in BiGG, VMH, KEGG or MetaCyc, so a group may be only a fragment of its pathway.

1. 2-hydroxy-3-keto-5-methylthiopentenyl-1-phosphate phophatase, EC 3.1.3.77
   H2O + 2-Hydroxy-3-keto-5-methylthiopentenyl-1-phosphate => Phosphate + H+ + 1,2-dihydroxy-3-keto-5-methylthiopentene  (cytosol)
   Genes: peg.1362

2. 1,2-dihydroxy-5-(methylthio)pent-1-en-3-one:oxygen oxidoreductase, EC 1.13.11.53
   O2 + 1,2-dihydroxy-3-keto-5-methylthiopentene <=> Formate + CO + 3-Methylthiopropionate  (cytosol)
   Genes: peg.1364

3. N-Formyl-L-methionine amidohydrolase, EC 3.5.1.31
   H2O + N-Formyl-L-methionine <=> Formate + L-Methionine  (cytosol)
   Genes: (peg.1574) or (peg.1458)

4. L-methionine:oxidized-thioredoxin S-oxidoreductase, EC 1.8.4.13
   H2O + L-Methionine + trdox <=> L-Methionine S-oxide + trdrd  (cytosol)
   Genes: peg.2175

5. 2-keto-4-methylthiobutyrate transamination, EC 2.6.1.5
   L-Glutamate + 4-methylthio 2-oxobutyrate <=> 2-Oxoglutarate + L-Methionine  (cytosol)
   Genes: peg.1360

6. 5-Methyltetrahydrofolate:L-homocysteine S-methyltransferase, EC 2.1.1.14
   Homocysteine + 5-Methyltetrahydrofolate <=> L-Methionine + Tetrahydrofolate  (cytosol)
   Genes: (peg.1320) or (peg.3900 and peg.3901)

7. ATP:L-methione S-adenosyltransferase, EC 2.5.1.6
   H2O + ATP + L-Methionine => Phosphate + PPi + S-Adenosyl-L-methionine  (cytosol)
   Genes: peg.3058

8. S-Adenosyl-L-methionine:L-homocysteine S-methyltransferase, EC 2.1.1.10
   S-Adenosyl-L-methionine + Homocysteine => S-Adenosyl-homocysteine + L-Methionine + H+  (cytosol)
   Genes: peg.242

9. S-Adenosyl-L-homocysteine homocysteinylribohydrolase, EC 3.2.2.9
   H2O + S-Adenosyl-homocysteine <=> Adenine + S-Ribosylhomocysteine  (cytosol)
   Genes: peg.2730

10. Methylthioadenosine methylthioribohydrolase, EC 3.2.2.9
   H2O + 5-Methylthioadenosine <=> Adenine + 5-Methylthio-D-ribose  (cytosol)
   Genes: peg.2730

11. ATP:S5-methyl-5-thio-D-ribose 1-phosphotransferase, EC 2.7.1.100
   ATP + 5-Methylthio-D-ribose <=> ADP + methylthioribose-1-phosphate  (cytosol)
   Genes: peg.1358

12. 5-Methylthio-5-deoxy-D-ribose-1-phosphate ketol-isomerase, EC 5.3.1.23
   methylthioribose-1-phosphate <=> methylthioribulose-1-phosphate  (cytosol)
   Genes: peg.1357

13. S-Methyl-5-thio-D-ribulose-1-phosphate hydro-lyase, EC 4.2.1.109
   methylthioribulose-1-phosphate => H2O + 2,3-diketo5-methylthio-1-phosphopentane  (cytosol)
   Genes: peg.1363

14. S-Adenosyl-L-homocysteine hydrolase, EC 3.3.1.1
   H2O + S-Adenosyl-homocysteine <=> Homocysteine + Adenosine  (cytosol)
   Genes: GROWMATCH

15. S-Adenosyl-L-methionine carboxy-lyase, EC 4.1.1.50
   S-Adenosyl-L-methionine + H+ => CO2 + S-Adenosylmethioninamine  (cytosol)
   Genes: peg.2904

16. S-Adenosylmethioninamine:putrescine 3-aminopropyltransferase, EC 2.5.1.16
   Spermidine + S-Adenosylmethioninamine <=> H+ + 5-Methylthioadenosine + Spermine  (cytosol)
   Genes: peg.3756

17. S-Adenosylmethioninamine:putrescine 3-aminopropyltransferase, EC 2.5.1.16
   Putrescine + S-Adenosylmethioninamine <=> H+ + 5-Methylthioadenosine + Spermidine  (cytosol)
   Genes: peg.3756

18. 1,2-dihydroxy-5-(methylthio)pent-1-en-3-one:oxygen oxidoreductase, EC 1.13.11.54
   O2 + 1,2-dihydroxy-3-keto-5-methylthiopentene => Formate + H+ + 4-methylthio 2-oxobutyrate  (cytosol)
   Genes: peg.1364

19. 2,3-diketo-5-methylthiopentyl-1-phosphate enolase, EC 3.1.3.77
   H+ + 2-Hydroxy-3-keto-5-methylthiopentenyl-1-phosphate => 2,3-diketo5-methylthio-1-phosphopentane  (cytosol)
   Genes: peg.1361

20. Succinyl-CoA:L-homoserine O-succinyltransferase, EC 2.3.1.46
   Succinyl-CoA + L-Homoserine => CoA + O-Succinyl-L-homoserine  (cytosol)
   Genes: peg.2197

21. O-Succinyl-L-homoserine succinate-lyase (adding cysteine), EC 2.5.1.48
   H2O + O-Succinyl-L-homoserine => NH3 + Succinate + H+ + 2-Oxobutyrate  (cytosol)
   Genes: peg.1188

22. serine O-acetyltransferase, EC 2.3.1.30
   Acetyl-CoA + L-Serine => CoA + O-Acetyl-L-serine  (cytosol)
   Genes: peg.93

23. O3-Acetyl-L-serine acetate-lyase (adding hydrogen sulfide), EC 2.5.1.65
   H2S + O-Acetyl-L-serine => Acetate + H+ + L-Cysteine  (cytosol)
   Genes: peg.73

24. L-Cysteine L-homocysteine-lyase (deaminating), EC 4.4.1.1
   H2O + L-Cysteine => NH3 + Pyruvate + H2S  (cytosol)
   Genes: peg.1189

Genes: peg.1188, peg.2175, peg.1360, peg.1362, peg.1361, peg.1364, peg.1363, peg.1357, peg.1358, peg.3756, peg.2197, peg.2730, peg.1320, peg.3900, peg.3901, peg.73, peg.1189, peg.1574, peg.1458, peg.242, peg.93, peg.3058, GROWMATCH, peg.2904

Subsystem: Cysteine and methionine metabolism